5GB1_base_fermentation (xinlia/BuildGEM): Glycolysis / Gluconeogenesis
Organism: an organism or community that the file does not name
12 reactions and 9 genes.
The model file names no subsystems; reactions are grouped by the subsystem or pathway that their identifiers have in BiGG, VMH, KEGG or MetaCyc, so a group may be only a fragment of its pathway.

reaction | equation | compartment | EC | gene rule | PMID
PFK_ppi: pyrophosphate-fructose 6-phosphate 1-phosphotransferase | D-fructose 6-phosphate + diphosphate <=> fructose-1,6-bisphosphate + H+ + phosphate | cytoplasm | 2.7.1.90 | METBU_RS0111170 | -
FBA: fructose-bisphosphate aldolase | fructose-1,6-bisphosphate <=> dihydroxyacetone phosphate + D-glyceraldehyde 3-phosphate | cytoplasm | 4.1.2.13 | - | -
TPI: triosephosphate isomerase | D-glyceraldehyde 3-phosphate <=> dihydroxyacetone phosphate | cytoplasm | 5.3.1.1 | METBU_RS0105770 | -
GAPD: glyceraldehyde-3-phosphate dehydrogenase | D-glyceraldehyde 3-phosphate + NAD+ + phosphate <=> 1,3-bisphospho-D-glycerate + H+ + NADH | cytoplasm | 1.2.1.12, 1.2.1.59 | METBU_RS0117885 or METBU_RS0122480 | -
PGK: phosphoglycerate kinase | 1,3-bisphospho-D-glycerate + ADP <=> 3-phospho-D-glycerate + ATP | cytoplasm | 2.7.2.3 | METBU_RS0118680 | -
PGM: phosphoglycerate mutase | 3-phospho-D-glycerate <=> 2-phospho-D-glycerate | cytoplasm | 5.4.2.1, 5.4.2.11, 5.4.2.12 | METBU_RS0105465 | -
ENO: enolase | 2-phospho-D-glycerate <=> H2O + phosphoenolpyruvate | cytoplasm | 4.2.1.11 | METBU_RS0102020 | -
PYK: pyruvate kinase | ADP + 2 H+ + phosphoenolpyruvate => ATP + pyruvate | cytoplasm | 2.7.1.40 | - | -
PDH: pyruvate dehydrogenase | coenzyme A + NAD+ + pyruvate => acetyl-CoA + CO2 + NADH | cytoplasm | 1.2.1, 1.2.1.51, 1.2.4.1 | - | -
PGI: glucose-6-phosphate isomerase | D-fructose 6-phosphate => D-glucose 6-phosphate | cytoplasm | 5.3.1.9 | METBU_RS0114795 | -
G6PI_1: glucose-6-phosphate 1-epimerase | D-glucose 6-phosphate <=> alpha-D-glucose 6-phosphate | cytoplasm | 5.1.3.15, 5.3.1.9 | - | -
GLGC: glucose-1-phosphate adenylyltransferase | ATP + alpha-D-glucose 1-phosphate + H+ => ADP-alpha-D-glucose + diphosphate | cytoplasm | 2.7.7.27 | METBU_RS0118915 | -